One subsystem of AGORA2 Actinomyces urogenitalis S6 C4, a genome-scale metabolic model of Actinomyces urogenitalis S6 C4, version 2.01: 10 reactions and 12 genes.

- ATP + NAD+ → ADP + H+ + NADP+ in the cytosol. NAD Kinase (EC 2.7.1.23), encoded by HMPREF1626_RS06100.
- dTTP + NAD+ → dTDP + H+ + NADP+ in the cytosol. NAD kinase (dTTP) (EC 2.7.1.23), encoded by HMPREF1626_RS06100.
- phosphate + N-Ribosylnicotinamide ⇌ H+ + Nicotinamide + alpha-D-Ribose 1-phosphate in the cytosol. Purine-Nucleoside Phosphorylase (EC 2.4.2.-, 2.4.2.1), encoded by HMPREF1626_RS01725 or HMPREF1626_RS00645 or HMPREF1626_RS04595 or HMPREF1626_RS08805 or HMPREF1626_RS01550 or HMPREF1626_RS05465.
- H2O + Nicotinamide → Nicotinate + Ammonium in the cytosol. nicotinamidase (EC 3.5.1.19), encoded by HMPREF1626_RS09370.
- H+ + Nicotinate + 5-Phospho-alpha-D-ribose 1-diphosphate → Nicotinate D-ribonucleotide + Diphosphate in the cytosol. NAPRTase (EC 2.4.2.11), encoded by HMPREF1626_RS08550.
- ATP + H+ + Nicotinate D-ribonucleotide → Deamino-NAD+ + Diphosphate in the cytosol. Nicotinate-Nucleotide Adenylyltransferase (EC 2.7.7.1, 2.7.7.18), encoded by HMPREF1626_RS00965 or HMPREF1626_RS00850.
- ATP + Deamino-NAD+ + Ammonium → AMP + H+ + NAD+ + Diphosphate in the cytosol. NAD synthase (nh3) (EC 6.3.1.5, 6.3.5.1), encoded by HMPREF1626_RS11145.
- ATP + Deamino-NAD+ + L-glutamine + H2O → AMP + L-glutamate + H+ + NAD+ + Diphosphate in the cytosol. NAD Synthase (Glutamine-Hydrolysing) (EC 6.3.5.1), encoded by HMPREF1626_RS11145.
- 5,6-Dimethylbenzimidazole + Nicotinate D-ribonucleotide → N1-(5-Phospho-alpha-D-ribosyl)-5,6-dimethylbenzimidazole + H+ + Nicotinate in the cytosol. Nicotinate-nucleotide dimethylbenzimidazole phosphoribosyltransferase (EC 2.4.2.21), no gene assigned.
- H+ + Nicotinate + alpha-D-Ribose 1-phosphate ⇌ Nicotinate D-ribonucleoside + phosphate in the cytosol. nucleotide phosphatase (EC 2.4.2.1), encoded by HMPREF1626_RS01550 or HMPREF1626_RS08805 or HMPREF1626_RS04595 or HMPREF1626_RS05465 or HMPREF1626_RS01725 or HMPREF1626_RS00645.

Subsystem: NAD metabolism